One subsystem of AGORA2 Leuconostoc citreum LBAE C10, a genome-scale metabolic model of Leuconostoc citreum LBAE C10, version 2.01: 4 reactions and 7 genes.
Reactions are grouped by the subsystem they have in other AGORA2 strains.

- 5-amino-1-(5-phospho-D-ribosyl)imidazole-4-carboxylate + H+ => 5-amino-1-(5-phospho-D-ribosyl)imidazole + CO2 in the cytoplasm. 5aizc decarboxylase (EC 4.1.1.21), encoded by (unknown gene and LEUCOC10_RS08715) or LEUCOC10_RS08715.
- Adenosine + H2O => Adenine + D-ribose in the cytoplasm. adenosine hydrolase (EC 3.2.2.8), encoded by LEUCOC10_RS04065 or LEUCOC10_RS04265.
- H2O + IMP => Inosine + phosphate in the cytoplasm. 5-Nucleotidase (IMP) (EC 3.1.3.5, 3.1.3.99), encoded by LEUCOC10_RS06370.
- Diphosphate + Xanthosine 5-phosphate <=> 5-Phospho-alpha-D-ribose 1-diphosphate + Xanthine in the cytoplasm. Xanthine phosphoribosyltransferase, reversible (EC 2.4.2.22, 2.4.2.8), encoded by LEUCOC10_RS08635 or LEUCOC10_RS04725 or LEUCOC10_RS08980.

Genes: LEUCOC10_RS08715, LEUCOC10_RS04065, LEUCOC10_RS04265, LEUCOC10_RS06370, LEUCOC10_RS08635, LEUCOC10_RS04725, LEUCOC10_RS08980

Subsystem: Purine catabolism